644_or_mb1_mdr_rdr_dp_mb2_lib_bz_fix (JorgeAEP/JorgeEspejel_MasterThesis): Fructose and mannose metabolism
Organism: an organism or community that the file does not name
3 reactions and 3 genes.
The model file names no subsystems; reactions are grouped by the subsystem or pathway that their identifiers have in BiGG, VMH, KEGG or MetaCyc, so a group may be only a fragment of its pathway.

1. A6PAG
   ATP + D-Galactose -> ADP + H+ + D-Galactose 6-phosphate  (cytosol)

2. D Fructose 1 phosphate D glyceraldehyde 3 phosphate lyase (FBA2), EC 4.1.2.13
   D-Fructose 1-phosphate <-> Dihydroxyacetone phosphate + D-Glyceraldehyde  (cytosol)
   Genes: JMCDPC_00049 or JMCDPC_02046
   Rhea 30851, 30852; KEGG R02568; MetaNetX MNXR99460

3. Mannose 1 phosphate guanylyltransferase (MAN1PT), EC 2.7.7.13
   GTP + H+ + D-Mannose 1-phosphate -> GDP-D-mannose + Diphosphate  (cytosol)
   Genes: JMCDPC_00061
   Rhea 15229, 15230; KEGG R00885; MetaNetX MNXR101375

Genes: JMCDPC_00049, JMCDPC_02046, JMCDPC_00061